One subsystem of Serinicoccus-marinus (paromita98/RECONSTRUCTION-OF-GENOME-SCALE-METABOLIC-MODEL), a genome-scale metabolic model of Serinicoccus marinus: 26 reactions and 9 genes.

reaction | equation | compartment | EC | gene rule | PMID
(S)-malate:NAD+ oxidoreductase | NAD + L-Malate <=> H+ + NADH + Oxaloacetate | cytosol | 1.1.1.37 | NZ_CP043808_1_2308099_2309085 | -
acetyl-CoA:oxaloacetate C-acetyltransferase (thioester-hydrolysing) | H2O + Acetyl-CoA + Oxaloacetate => H+ + CoA + Citrate | cytosol | 2.3.3.3, 2.3.3.16, 2.3.3.1, 4.1.3.7 | NZ_CP043808_1_69723_70835 | -
citrate hydroxymutase | Citrate <=> Isocitrate | cytosol | 4.2.1.3, 4.2.1.4 | NZ_CP043808_1_1453681_1456494 | -
Isocitrate:NADP+ oxidoreductase (decarboxylating) | NADP + Isocitrate => CO2 + 2-Oxoglutarate + NADPH | cytosol | 1.1.1.42 | NZ_CP043808_1_2418401_2420614 | -
2-oxoglutarate synthase | H+ + CO2 + Succinyl-CoA + 2 Reducedferredoxin <=> 2-Oxoglutarate + CoA + 2 Oxidizedferredoxin | cytosol | 1.2.7.3, 1.2.7.9 | NZ_CP043808_1_2591169_2592269 | -
Isocitrate:NADP+ oxidoreductase (decarboxylating) | NADP + Isocitrate <=> H+ + NADPH + Oxalosuccinate | cytosol | 1.1.1.42 | NZ_CP043808_1_2418401_2420614 | -
oxalosuccinate carboxy-lyase (2-oxoglutarate-forming) | H+ + Oxalosuccinate => CO2 + 2-Oxoglutarate | cytosol | 1.1.1.42 | NZ_CP043808_1_2418401_2420614 | -
Isocitrate:NADP+ oxidoreductase | NADP + D-threo-Isocitric acid <=> H+ + NADPH + Oxalosuccinate | cytosol | 1.1.1.42 | NZ_CP043808_1_2418401_2420614 | -
Isocitrate:NADP+ oxidoreductase | NADP + D-erythro-Isocitric acid <=> H+ + NADPH + Oxalosuccinate | cytosol | 1.1.1.42 | NZ_CP043808_1_2418401_2420614 | -
isocitrate hydro-lyase (cis-aconitate-forming) | Isocitrate <=> H2O + cis-Aconitate | cytosol | 4.2.1.3, 4.2.1.4 | NZ_CP043808_1_1453681_1456494 | -
citrate hydro-lyase (cis-aconitate-forming) | Citrate <=> H2O + cis-Aconitate | cytosol | 4.2.1.3, 4.2.1.4 | NZ_CP043808_1_1453681_1456494 | -
isocitrate hydro-lyase (cis-aconitate-forming) | D-threo-Isocitric acid <=> H2O + cis-Aconitate | cytosol | 4.2.1.3, 4.2.1.4 | NZ_CP043808_1_1453681_1456494 | -
isocitrate hydro-lyase (cis-aconitate-forming) | D-erythro-Isocitric acid <=> H2O + cis-Aconitate | cytosol | 4.2.1.3, 4.2.1.4 | NZ_CP043808_1_1453681_1456494 | -
citrate hydroxymutase | Citrate <=> D-threo-Isocitric acid | cytosol | 4.2.1.3, 4.2.1.4 | NZ_CP043808_1_1453681_1456494 | -
Isocitrate:NADP+ oxidoreductase (decarboxylating) | NADP + D-threo-Isocitric acid => CO2 + 2-Oxoglutarate + NADPH | cytosol | 1.1.1.42 | NZ_CP043808_1_2418401_2420614 | -
citrate hydroxymutase | Citrate <=> D-erythro-Isocitric acid | cytosol | 4.2.1.3, 4.2.1.4 | NZ_CP043808_1_1453681_1456494 | -
Isocitrate:NADP+ oxidoreductase (decarboxylating) | NADP + D-erythro-Isocitric acid => CO2 + 2-Oxoglutarate + NADPH | cytosol | 1.1.1.42 | NZ_CP043808_1_2418401_2420614 | -
(S)-malate hydro-lyase (fumarate-forming) | L-Malate <=> H2O + Fumarate | cytosol | 4.2.1.2 | NZ_CP043808_1_2001042_2002412 | -
fumarate reductase | Fumarate + Menaquinol 8 => Succinate + Menaquinone 8 | cytosol | 1.3.5.1 | NZ_CP043808_1_520399_521127 | -
Succinate:CoA ligase (ADP-forming) | ATP + CoA + Succinate <=> Phosphate + ADP + Succinyl-CoA | cytosol | 6.2.1.5 | NZ_CP043808_1_2319720_2318845 and NZ_CP043808_1_2320942_2319800 | -
fumarate reductase complex (i.e. FRD, involved in anaerobic respiration, repressed in aerobic respiration) | Succinate + Ubiquinone-8 => Fumarate + Ubiquinol-8 | cytosol | 1.3.5.1 | - | -
fumarate reductase | Fumarate + 2-Demethylmenaquinol 8 => Succinate + 2-Demethylmenaquinone 8 | cytosol | 1.3.5.1 | NZ_CP043808_1_520399_521127 | -
Succinic dehydrogenase | Succinate + Ubiquinone-6 => Fumarate + Ubiquinol-6 | cytosol | 1.3.5.1 | - | -
succinate dehydrogenase (menaquinol 7:0 proton) | Fumarate [cytosol] + mql7 [extracellular space] <=> Succinate [cytosol] + Menaquinone 7 [extracellular space] | several | 1.3.5.1 | NZ_CP043808_1_520399_521127 | -
succinate dehydrogenase (methylmenaquinol 7: 0proton) | Fumarate [cytosol] + methymenaquinol 7 [extracellular space] => Succinate [cytosol] + methylmenaquinone 7 [extracellular space] | several | 1.3.5.1 | NZ_CP043808_1_520399_521127 | -
Itaconate:CoA ligase (ADP-forming) | H+ + ATP + CoA + Itaconate <=> Phosphate + ADP + Itaconyl-CoA | cytosol | 6.2.1.5 | NZ_CP043808_1_2319720_2318845 and NZ_CP043808_1_2320942_2319800 | -

Subsystem: TCA cycle V (2-oxoglutarate synthase)